A KEGG organism pathway
Organism: Clostridium botulinum A ATCC 19397 (Prokaryotes > Bacteria > Clostridia > Clostridium)
The steps and any description are KEGG's general ones. This genome's genes are matched to them by orthology.

Reaction sequence 1
(1) Acetyl-[acyl-carrier protein] + Malonyl-[acyl-carrier protein] => Acetoacetyl-[acp]. Acetyl-[acyl-carrier protein] + Malonyl-[acyl-carrier protein] <=> Acetoacetyl-[acp] + CO2 + Acyl-carrier protein (R04355, EC 2.3.1.179). Catalysed by 3-oxoacyl-[acyl-carrier-protein] synthase II: fabF (CLB_3679).
(2) Acetoacetyl-[acp] => (3R)-3-Hydroxybutanoyl-[acyl-carrier protein]. (3R)-3-Hydroxybutanoyl-[acyl-carrier protein] + NADP+ <=> Acetoacetyl-[acp] + NADPH + H+ (R04533, EC 1.1.1.100). Catalysed by 3-oxoacyl-[acyl-carrier protein] reductase: fabG-1 (CLB_0543), fabG-2 (CLB_3680).
(3) (3R)-3-Hydroxybutanoyl-[acyl-carrier protein] => But-2-enoyl-[acyl-carrier protein]. (3R)-3-Hydroxybutanoyl-[acyl-carrier protein] <=> But-2-enoyl-[acyl-carrier protein] + H2O (R04428, EC 4.2.1.59). Catalysed by 3-hydroxyacyl-[acyl-carrier-protein] dehydratase: fabZ (CLB_3677).
(4) But-2-enoyl-[acyl-carrier protein] => Butyryl-[acp]. Butyryl-[acp] + NAD+ <=> But-2-enoyl-[acyl-carrier protein] + NADH + H+ (R04429, EC 1.3.1.9). Catalysed by enoyl-[acyl-carrier protein] reductase II: CLB_3682.
(5) Butyryl-[acp] + Malonyl-[acyl-carrier protein] => 3-Oxohexanoyl-[acp]. Butyryl-[acp] + Malonyl-[acyl-carrier protein] <=> 3-Oxohexanoyl-[acp] + CO2 + Acyl-carrier protein (R04952, EC 2.3.1.179). Catalysed by 3-oxoacyl-[acyl-carrier-protein] synthase II: fabF.
(6) 3-Oxohexanoyl-[acp] => (3R)-3-Hydroxyhexanoyl-[acyl-carrier protein]. (3R)-3-Hydroxyhexanoyl-[acyl-carrier protein] + NADP+ <=> 3-Oxohexanoyl-[acp] + NADPH + H+ (R04953, EC 1.1.1.100). Catalysed by 3-oxoacyl-[acyl-carrier protein] reductase: fabG-1, fabG-2.
(7) (3R)-3-Hydroxyhexanoyl-[acyl-carrier protein] => trans-Hex-2-enoyl-[acp]. (3R)-3-Hydroxyhexanoyl-[acyl-carrier protein] <=> trans-Hex-2-enoyl-[acp] + H2O (R04954, EC 4.2.1.59). Catalysed by 3-hydroxyacyl-[acyl-carrier-protein] dehydratase: fabZ.
(8) trans-Hex-2-enoyl-[acp] => Hexanoyl-[acp]. Hexanoyl-[acp] + NAD+ <=> trans-Hex-2-enoyl-[acp] + NADH + H+ (R04955, EC 1.3.1.9). Catalysed by enoyl-[acyl-carrier protein] reductase II: CLB_3682.
(9) Hexanoyl-[acp] + Malonyl-[acyl-carrier protein] => 3-Oxooctanoyl-[acp]. Hexanoyl-[acp] + Malonyl-[acyl-carrier protein] <=> 3-Oxooctanoyl-[acp] + CO2 + Acyl-carrier protein (R04957, EC 2.3.1.179). Catalysed by 3-oxoacyl-[acyl-carrier-protein] synthase II: fabF.
(10) 3-Oxooctanoyl-[acp] => (3R)-3-Hydroxyoctanoyl-[acyl-carrier protein]. (3R)-3-Hydroxyoctanoyl-[acyl-carrier protein] + NADP+ <=> 3-Oxooctanoyl-[acp] + NADPH + H+ (R04536, EC 1.1.1.100). Catalysed by 3-oxoacyl-[acyl-carrier protein] reductase: fabG-1, fabG-2.
(11) (3R)-3-Hydroxyoctanoyl-[acyl-carrier protein] => trans-Oct-2-enoyl-[acp]. (3R)-3-Hydroxyoctanoyl-[acyl-carrier protein] <=> trans-Oct-2-enoyl-[acp] + H2O (R04537, EC 4.2.1.59). Catalysed by 3-hydroxyacyl-[acyl-carrier-protein] dehydratase: fabZ.
(12) trans-Oct-2-enoyl-[acp] => Octanoyl-[acp]. Octanoyl-[acp] + NAD+ <=> trans-Oct-2-enoyl-[acp] + NADH + H+ (R04958, EC 1.3.1.9). Catalysed by enoyl-[acyl-carrier protein] reductase II: CLB_3682.
(13) Octanoyl-[acp] + Malonyl-[acyl-carrier protein] => 3-Oxodecanoyl-[acp]. Octanoyl-[acp] + Malonyl-[acyl-carrier protein] <=> 3-Oxodecanoyl-[acp] + CO2 + Acyl-carrier protein (R04960, EC 2.3.1.179). Catalysed by 3-oxoacyl-[acyl-carrier-protein] synthase II: fabF.
(14) 3-Oxodecanoyl-[acp] => (3R)-3-Hydroxydecanoyl-[acyl-carrier protein]. (3R)-3-Hydroxydecanoyl-[acyl-carrier protein] + NADP+ <=> 3-Oxodecanoyl-[acp] + NADPH (R04534, EC 1.1.1.100). Catalysed by 3-oxoacyl-[acyl-carrier protein] reductase: fabG-1, fabG-2.
(15) (3R)-3-Hydroxydecanoyl-[acyl-carrier protein] => trans-Dec-2-enoyl-[acp]. (3R)-3-Hydroxydecanoyl-[acyl-carrier protein] <=> trans-Dec-2-enoyl-[acp] + H2O (R04535, EC 4.2.1.59). Catalysed by 3-hydroxyacyl-[acyl-carrier-protein] dehydratase: fabZ.
(16) trans-Dec-2-enoyl-[acp] => Decanoyl-[acp]. Decanoyl-[acp] + NAD+ <=> trans-Dec-2-enoyl-[acp] + NADH + H+ (R04961, EC 1.3.1.9). Catalysed by enoyl-[acyl-carrier protein] reductase II: CLB_3682.
(17) Decanoyl-[acp] + Malonyl-[acyl-carrier protein] => 3-Oxododecanoyl-[acp]. Decanoyl-[acp] + Malonyl-[acyl-carrier protein] <=> 3-Oxododecanoyl-[acp] + CO2 + Acyl-carrier protein (R04963, EC 2.3.1.179). Catalysed by 3-oxoacyl-[acyl-carrier-protein] synthase II: fabF.
(18) 3-Oxododecanoyl-[acp] => (3R)-3-Hydroxydodecanoyl-[acyl-carrier protein]. (3R)-3-Hydroxydodecanoyl-[acyl-carrier protein] + NADP+ <=> 3-Oxododecanoyl-[acp] + NADPH + H+ (R04964, EC 1.1.1.100). Catalysed by 3-oxoacyl-[acyl-carrier protein] reductase: fabG-1, fabG-2.
(19) (3R)-3-Hydroxydodecanoyl-[acyl-carrier protein] => trans-Dodec-2-enoyl-[acp]. (3R)-3-Hydroxydodecanoyl-[acyl-carrier protein] <=> trans-Dodec-2-enoyl-[acp] + H2O (R04965, EC 4.2.1.59). Catalysed by 3-hydroxyacyl-[acyl-carrier-protein] dehydratase: fabZ.
(20) trans-Dodec-2-enoyl-[acp] => Dodecanoyl-[acyl-carrier protein]. Dodecanoyl-[acyl-carrier protein] + NAD+ <=> trans-Dodec-2-enoyl-[acp] + NADH + H+ (R04724, EC 1.3.1.9). Catalysed by enoyl-[acyl-carrier protein] reductase II: CLB_3682.
(21) Dodecanoyl-[acyl-carrier protein] + Malonyl-[acyl-carrier protein] => 3-Oxotetradecanoyl-[acp]. Dodecanoyl-[acyl-carrier protein] + Malonyl-[acyl-carrier protein] <=> 3-Oxotetradecanoyl-[acp] + CO2 + Acyl-carrier protein (R04726, EC 2.3.1.179). Catalysed by 3-oxoacyl-[acyl-carrier-protein] synthase II: fabF.
(22) 3-Oxotetradecanoyl-[acp] => (3R)-3-Hydroxytetradecanoyl-[acyl-carrier protein]. (3R)-3-Hydroxytetradecanoyl-[acyl-carrier protein] + NADP+ <=> 3-Oxotetradecanoyl-[acp] + NADPH + H+ (R04566, EC 1.1.1.100). Catalysed by 3-oxoacyl-[acyl-carrier protein] reductase: fabG-1, fabG-2.
(23) (3R)-3-Hydroxytetradecanoyl-[acyl-carrier protein] => trans-Tetradec-2-enoyl-[acp]. (3R)-3-Hydroxytetradecanoyl-[acyl-carrier protein] <=> trans-Tetradec-2-enoyl-[acp] + H2O (R04568, EC 4.2.1.59). Catalysed by 3-hydroxyacyl-[acyl-carrier-protein] dehydratase: fabZ.
(24) trans-Tetradec-2-enoyl-[acp] => Tetradecanoyl-[acp]. Tetradecanoyl-[acp] + NAD+ <=> trans-Tetradec-2-enoyl-[acp] + NADH + H+ (R04966, EC 1.3.1.9). Catalysed by enoyl-[acyl-carrier protein] reductase II: CLB_3682.
(25) Tetradecanoyl-[acp] + Malonyl-[acyl-carrier protein] => 3-Oxohexadecanoyl-[acp]. Tetradecanoyl-[acp] + Malonyl-[acyl-carrier protein] <=> 3-Oxohexadecanoyl-[acp] + CO2 + Acyl-carrier protein (R04968, EC 2.3.1.179). Catalysed by 3-oxoacyl-[acyl-carrier-protein] synthase II: fabF.
(26) 3-Oxohexadecanoyl-[acp] => (3R)-3-Hydroxypalmitoyl-[acyl-carrier protein]. (3R)-3-Hydroxypalmitoyl-[acyl-carrier protein] + NADP+ <=> 3-Oxohexadecanoyl-[acp] + NADPH + H+ (R04543, EC 1.1.1.100). Catalysed by 3-oxoacyl-[acyl-carrier protein] reductase: fabG-1, fabG-2.
(27) (3R)-3-Hydroxypalmitoyl-[acyl-carrier protein] => trans-Hexadec-2-enoyl-[acp]. (3R)-3-Hydroxypalmitoyl-[acyl-carrier protein] <=> trans-Hexadec-2-enoyl-[acp] + H2O (R04544, EC 4.2.1.59). Catalysed by 3-hydroxyacyl-[acyl-carrier-protein] dehydratase: fabZ.
(28) trans-Hexadec-2-enoyl-[acp] => Hexadecanoyl-[acp]. Hexadecanoyl-[acp] + NAD+ <=> trans-Hexadec-2-enoyl-[acp] + NADH + H+ (R04969, EC 1.3.1.9). Catalysed by enoyl-[acyl-carrier protein] reductase II: CLB_3682.

Reaction sequence 2 (genes listed for only part of it)
(1) Acetyl-CoA => Malonyl-CoA. ATP + Acetyl-CoA + HCO3- <=> ADP + Orthophosphate + Malonyl-CoA (R00742, EC 6.4.1.2). Catalysed by acetyl-CoA carboxylase, biotin carboxylase subunit: accC (CLB_3676); acetyl-CoA carboxylase carboxyl transferase subunit alpha: accA (CLB_3674); acetyl-CoA carboxylase carboxyl transferase subunit beta: accD (CLB_3675); acetyl-CoA carboxylase biotin carboxyl carrier protein: accB (CLB_3678).
(2) Malonyl-CoA => Malonyl-[acyl-carrier protein]. Malonyl-CoA + Acyl-carrier protein <=> CoA + Malonyl-[acyl-carrier protein] (R01626, EC 2.3.1.39). Catalysed by [acyl-carrier-protein] S-malonyltransferase: fabD (CLB_3681).
(3) From the substrate of step 1: Acetyl-CoA => Acetyl-[acyl-carrier protein]. Reaction R01624. No gene is listed for this step.
(4) Acetyl-[acyl-carrier protein] + Malonyl-[acyl-carrier protein] => Acetoacetyl-[acp]. Reaction R04355 (fabF), as in step 1 of reaction sequence 1.
  Alternative to steps 3-4: Acetyl-CoA + Malonyl-[acyl-carrier protein] => Acetoacetyl-[acp]. Acetyl-CoA + Malonyl-[acyl-carrier protein] <=> Acetoacetyl-[acp] + CoA + CO2 (R10707, EC 2.3.1.180). Catalysed by 3-oxoacyl-[acyl-carrier-protein] synthase III: CLB_0758, fabH (CLB_3684).

Further reactions
  Hexanoyl-CoA => trans-Hex-2-enoyl-CoA. Hexanoyl-CoA + FAD <=> trans-Hex-2-enoyl-CoA + FADH2 (R04751, EC 1.3.8.1). Catalysed by butyryl-CoA dehydrogenase: bcd (CLB_3235).
  3-Oxohexanoyl-CoA <=> Butanoyl-CoA + Acetyl-CoA. Acetyl-CoA + Butanoyl-CoA <=> CoA + 3-Oxohexanoyl-CoA (R01177, EC 2.3.1.9). Catalysed by acetyl-CoA C-acetyltransferase: CLB_3236.
  Butanoyl-CoA <=> Crotonoyl-CoA. Butanoyl-CoA + FAD <=> FADH2 + Crotonoyl-CoA (R01175, EC 1.3.8.1). Catalysed by butyryl-CoA dehydrogenase: bcd.
  Acetoacetyl-CoA <=> Acetyl-CoA. 2 Acetyl-CoA <=> CoA + Acetoacetyl-CoA (R00238, EC 2.3.1.9). Catalysed by acetyl-CoA C-acetyltransferase: CLB_3236.
  Hexadecanoyl-[acp] => 3-Oxostearoyl-[acp]. Hexadecanoyl-[acp] + Malonyl-[acyl-carrier protein] <=> 3-Oxostearoyl-[acp] + Acyl-carrier protein + CO2 (R07762, EC 2.3.1.179). Catalysed by 3-oxoacyl-[acyl-carrier-protein] synthase II: fabF.
  3-Oxostearoyl-[acp] => (3R)-3-Hydroxyoctadecanoyl-[acyl-carrier protein]. 3-Oxostearoyl-[acp] + NADPH + H+ <=> (3R)-3-Hydroxyoctadecanoyl-[acyl-carrier protein] + NADP+ (R07763, EC 1.1.1.100). Catalysed by 3-oxoacyl-[acyl-carrier protein] reductase: fabG-1, fabG-2.
  (3R)-3-Hydroxyoctadecanoyl-[acyl-carrier protein] => (2E)-Octadecenoyl-[acp]. (3R)-3-Hydroxyoctadecanoyl-[acyl-carrier protein] <=> (2E)-Octadecenoyl-[acp] + H2O (R07764, EC 2.3.1.-, 4.2.1.-). Catalysed by 3-hydroxyacyl-[acyl-carrier-protein] dehydratase: fabZ.
  (2E)-Octadecenoyl-[acp] => Octadecanoyl-[acyl-carrier protein]. (2E)-Octadecenoyl-[acp] + NADH + H+ <=> Octadecanoyl-[acyl-carrier protein] + NAD+ (R07765, EC 1.3.1.9). Catalysed by enoyl-[acyl-carrier protein] reductase II: CLB_3682.

This pathway is Fatty acid metabolism - Clostridium botulinum A ATCC 19397.
KEGG pathway cba01212
Class: Pathway map

Modules complete in this genome
  Fatty acid biosynthesis, initiation (M00082)
  Fatty acid biosynthesis, elongation (M00083)
